One subsystem of Enterobacter-Hormaechei (paromita98/RECONSTRUCTION-OF-GENOME-SCALE-METABOLIC-MODEL), a genome-scale metabolic model of Enterobacter hormaechei: 4 reactions and 6 genes.

- H+ + Pyruvate + TPP => CO2 + 2-Hydroxyethyl-ThPP in the cytosol. pyruvate:thiamin diphosphate acetaldehydetransferase (decarboxylating) (EC 1.2.4.1), encoded by ((NZ_CP035385_1_1179922_1181541 or NZ_CP035385_1_31207_32892 or NZ_CP035385_1_4676191_4674560 or NZ_CP035385_1_711461_713182) and NZ_CP035385_1_713187_713675) or NZ_CP035385_1_3354015_3352360.
- TPP + Acetaldehyde <=> 2-Hydroxyethyl-ThPP in the cytosol. rxn00544 (EC 4.1.1.1), encoded by NZ_CP035385_1_3354015_3352360.
- H+ + Pyruvate => CO2 + Acetaldehyde in the cytosol. pyruvate carboxy-lyase (acetaldehyde-forming) (EC 4.1.1.1), encoded by NZ_CP035385_1_3354015_3352360.
- H+ + 4MOP => CO2 + 3-Methylbutanal in the cytosol. 4-Methyl-2-oxopentanoate decarboxylase (EC 4.1.1.1), encoded by NZ_CP035385_1_3354015_3352360.

Subsystem: acetaldehyde biosynthesis II